EMBL GEMs Rhodovulum sulfidophilum AB26: Transport, extracellular
Organism: Rhodovulum sulfidophilum AB26
20 reactions and 11 genes.
The model file names no subsystems; reactions are grouped by the subsystem or pathway that their identifiers have in BiGG, VMH, KEGG or MetaCyc, so a group may be only a fragment of its pathway.

1. Acetoacetate transport via proton symport (ACACt2)
   Acetoacetate [extracellular space] + H+ [extracellular space] <=> Acetoacetate [cytosol] + H+ [cytosol]
   Genes: WP_075786809.1

2. Acetaldehyde reversible transport (ACALDt)
   Acetaldehyde [extracellular space] <=> Acetaldehyde [cytosol]
   Genes: none (spontaneous)

3. L alanine reversible transport via proton symport (ALAt2r)
   L-Alanine [extracellular space] + H+ [extracellular space] <=> L-Alanine [cytosol] + H+ [cytosol]
   Genes: WP_075785375.1

4. Alanine-Sodium symporter (ALAt4)
   L-Alanine [extracellular space] + Sodium [extracellular space] => L-Alanine [cytosol] + Sodium [cytosol]
   Genes: WP_075784958.1

5. Butyrate transport via proton symport, reversible (BUTt2r)
   Butyrate (n-C4:0) [extracellular space] + H+ [extracellular space] <=> Butyrate (n-C4:0) [cytosol] + H+ [cytosol]
   Genes: WP_075786809.1

6. Benzoate transport (diffusion) (BZt)
   Benzoate [extracellular space] <=> Benzoate [cytosol]
   Genes: none (spontaneous)

7. CO2 transporter via diffusion (CO2t)
   CO2 [extracellular space] <=> CO2 [cytosol]
   Genes: none (spontaneous)

8. Deoxyribose transport via ABC system (DRIBabc)
   ATP [cytosol] + H2O [cytosol] + Deoxyribose [extracellular space] => ADP [cytosol] + H+ [cytosol] + Phosphate [cytosol] + Deoxyribose [cytosol]

9. Ethanolamine transport via diffusion  extracellular (ETHAt)
   Ethanolamine [extracellular space] <=> Ethanolamine [cytosol]

10. H2O transport via diffusion (H2Ot)
   H2O [extracellular space] <=> H2O [cytosol]
   Genes: none (spontaneous)

11. H2St
   Hydrogen sulfide [extracellular space] <=> Hydrogen sulfide [cytosol]
   Genes: none (spontaneous)

12. Potassium reversible transport  via proton symport (Kt2r)
   H+ [extracellular space] + Potassium [extracellular space] => H+ [cytosol] + Potassium [cytosol]
   Genes: WP_075784033.1 or WP_075784307.1 or WP_081382059.1 or (WP_075784032.1 and WP_075784033.1)

13. Lactose transport via proton symport (LCTSt)
   H+ [extracellular space] + Lactose [extracellular space] <=> H+ [cytosol] + Lactose [cytosol]

14. Nicotinic acid transport (NACt)
   Nicotinate [extracellular space] => Nicotinate [cytosol]

15. Ammonia reversible transport (NH4t)
   Ammonium [extracellular space] <=> Ammonium [cytosol]
   Genes: WP_075784536.1 (can also be spontaneous)

16. O2 transport  diffusion (O2t)
   O2 [extracellular space] <=> O2 [cytosol]
   Genes: none (spontaneous)

17. Phosphate reversible transport via symport (PIt2r)
   H+ [extracellular space] + Phosphate [extracellular space] <=> H+ [cytosol] + Phosphate [cytosol]
   Genes: WP_075784830.1

18. Pyridoxine transport via diffusion (PYDXNtr)
   Pyridoxine [extracellular space] <=> Pyridoxine [cytosol]

19. SO4t4 2 (SO4t4_2)
   2 Sodium [extracellular space] + Sulfate [extracellular space] => 2 Sodium [cytosol] + Sulfate [cytosol]
   Genes: WP_075784329.1

20. Spermidine transport out via proton antiport (SPMDt3)
   Spermidine [cytosol] + H+ [extracellular space] => H+ [cytosol] + Spermidine [extracellular space]
   Genes: WP_081382187.1

Genes: WP_075786809.1, WP_075785375.1, WP_075784958.1, WP_075784033.1, WP_075784307.1, WP_081382059.1, WP_075784032.1, WP_075784536.1, WP_075784830.1, WP_075784329.1, WP_081382187.1